AGORA2 Streptococcus pneumoniae SPAR55: genome-scale metabolic model of Streptococcus pneumoniae SPAR55 (version 2.01)
AGORA2 reconstructs the metabolism of human-associated microbes: drafts from KBase/ModelSEED refined with the DEMETER pipeline (Heinken et al. 2023, PMID 36658342).

The model has 1098 reactions, 955 metabolites and 634 genes. Metabolites by compartment: cytosol 805, extracellular space 150.

Subsystems (reactions, genes):
- Exchange/demand reaction: 164, 110
- Transport, extracellular: 149, 123
- Glycerophospholipid metabolism: 110, 13
- Fatty acid synthesis: 77, 3
- Nucleotide interconversion: 53, 24
- Cell wall biosynthesis: 52, 21
- Glycolysis/gluconeogenesis: 29, 29
- Folate metabolism: 23, 17
- Valine, leucine, and isoleucine metabolism: 22, 12
- Pyrimidine synthesis: 22, 15
- Ubiquinone and other terpenoid-quinone biosynthesis: 21, 1
- Methionine and cysteine metabolism: 19, 21
- Starch and sucrose metabolism: 19, 7
- Peptide metabolism: 18, 2
- Pentose phosphate pathway: 18, 17
- Pyruvate metabolism: 15, 18
- Arginine and proline metabolism: 14, 10
- Aminosugar metabolism: 13, 17
- Glycine, serine, alanine, and threonine metabolism: 12, 10
- Vitamin B12 metabolism: 11, 1
- Purine synthesis: 11, 9
- Vitamin B2 metabolism: 11, 11
- Phenylalanine metabolism: 11, 12
- Fructose and mannose metabolism: 11, 8
- NAD metabolism: 11, 9
- Galactose metabolism: 10, 13
- Terpenoid backbone biosynthesis: 10, 1
- CoA synthesis: 9, 8
- Alanine and aspartate metabolism: 9, 9
- Thiamine metabolism: 9, 12
- Lysine metabolism: 8, 7
- Tryptophan metabolism: 8, 11
- Plant polysaccharide degradation: 8, 1
- Purine catabolism: 7, 6
- Heme synthesis: 7, 2
- Pyrimidine catabolism: 7, 7
- Pentose and glucuronate interconversions: 6, 4
- Glutamate metabolism: 6, 5
- Glutathione metabolism: 5, 3
- Drug metabolism: 5, 3
- Squalene and cholesterol synthesis: 5, 5
- Vitamin B6 metabolism: 4, 3
- Butanoate metabolism: 4, 6
- Nucleotide salvage pathway: 4, 4
- Reactions with no subsystem: 4, 4
- Urea cycle: 4, 2
- Tetrahydrobiopterin metabolism: 3, 2
- Cholesterol metabolism: 3, 2
- Hyaluronan metabolism: 3, 0
- Inositol phosphate metabolism: 3, 1
- Propanoate metabolism: 3, 4
- Tyrosine metabolism: 3, 4
- Fatty acid oxidation: 2, 3
- Nucleotide sugar metabolism: 2, 2
- tRNA Charging: 2, 1
- Miscellaneous: 2, 1
- ROS detoxification: 2, 2
- Benzoate degradation: 1, 1
- Ascorbate and aldarate metabolism: 1, 1
- Biotin metabolism: 1, 3
- N-glycan degradation: 1, 0
- Citric acid cycle: 1, 0
- N-glycan metabolism: 1, 0
- Biosynthesis of siderophore group nonribosomal peptides: 1, 1
- Glyoxylate and dicarboxylate metabolism: 1, 1
- Oxidative phosphorylation: 1, 1
- Lipoate metabolism: 1, 1
- Lipopolysaccharide biosynthesis: 1, 1
- Others: 1, 2
- Sulfur metabolism: 1, 2
- Methane metabolism: 1, 0
- Unassigned: 1, 2